One subsystem of KBase model GCF_000195775.1, a genome-scale metabolic model of Rhodopseudomonas palustris CGA009: 6 reactions and 7 genes.
The model file names no subsystems; reactions are grouped by the subsystem or pathway that their identifiers have in BiGG, VMH, KEGG or MetaCyc, so a group may be only a fragment of its pathway.

reaction | equation | compartment | EC | gene rule | PMID
ATP:D-fructose-1-phosphate 6-phosphotransferase | ATP + D-fructose-1-phosphate <-> ADP + H+ + D-fructose-1,6-bisphosphate | cytosol | 2.7.1.56 | TX73_RS01965 | -
D-Fructose 1-phosphate D-glyceraldehyde-3-phosphate-lyase | D-fructose-1-phosphate <-> Glycerone-phosphate + D-Glyceraldehyde | cytosol | 4.1.2.13 | TX73_RS23710 | -
D-Mannose 6-phosphate 1,6-phosphomutase | D-mannose-6-phosphate <-> D-Mannose1-phosphate | cytosol | 5.4.2.8 | TX73_RS16940 | -
GTP:alpha-D-mannose-1-phosphate guanylyltransferase | GTP + D-Mannose1-phosphate <-> PPi + GDP-mannose | cytosol | 2.7.7.13 | TX73_RS20005 | -
GDP-mannose 4,6-hydro-lyase (GDP-4-dehydro-6-deoxy-D-mannose-forming) | GDP-mannose -> H2O + GDP-4-dehydro-D-rhamnose | cytosol | 4.2.1.47 | TX73_RS20170 and TX73_RS20165 | -
GDP:D-mannose-1-phosphate guanylyltransferase | GDP + D-Mannose1-phosphate <-> Phosphate + GDP-mannose | cytosol | 2.7.7.22 | TX73_RS16945 | -

Subsystem: Fructose and mannose metabolism